One subsystem of 457412.0 (lanl/friendlyNets), a genome-scale metabolic model of Ruminococcus sp. 5_1_39BFAA: 4 reactions and 10 genes.
The model file names no subsystems; reactions are grouped by the subsystem or pathway that their identifiers have in BiGG, VMH, KEGG or MetaCyc, so a group may be only a fragment of its pathway.

1. (R,R)-tartrate hydro-lyase (oxaloacetate-forming), EC 4.2.1.32
   Tartrate -> H2O + Oxaloacetate  (cytosol)
   Genes: EES76040.1 or EES78087.1 or EQM98859.1 or EES76041.1 or EQM98858.1

2. 4-hydroxy-2-oxoglutarate glyoxylate-lyase (pyruvate-forming), EC 4.1.3.16, 4.1.3.42
   4-Hydroxy-2-oxoglutarate <-> Pyruvate + Glyoxalate  (cytosol)
   Genes: (EES77370.2 or EES77176.2) and (EES77370.2 or EES77176.2)

3. Formate:NAD+ oxidoreductase, EC 1.17.1.9, 1.2.1.2
   NAD + Formate -> NADH + CO2  (cytosol)
   Genes: EES76904.1

4. 2-Phosphoglycolate phosphohydrolase, EC 3.1.3.18
   2-Phosphoglycolate + H2O -> Glycolate + Phosphate  (cytosol)
   Genes: EES78543.1 or EES76965.1

Genes: EES76040.1, EES78087.1, EQM98859.1, EES76041.1, EQM98858.1, EES77370.2, EES77176.2, EES76904.1, EES78543.1, EES76965.1

Subsystem: Glyoxylate and dicarboxylate metabolism